Porphyrin and chlorophyll metabolism in Chlamydia trachomatis IU888
Subsystem of 1260223.3 (emmamglass/PATHGENN), a genome-scale metabolic model of Chlamydia trachomatis IU888. It holds 14 reactions and 14 genes.
The model file names no subsystems; reactions are grouped by the subsystem or pathway that their identifiers have in BiGG, VMH, KEGG or MetaCyc, so a group may be only a fragment of its pathway.
The model names genes by KEGG entries, such as bpsa:BBU_1201. These are probably homologs, not this organism's own genes.

1. CobT (rxn38087_c), EC 2.4.2.21
   Nicotinate ribonucleotide + Dimethylbenzimidazole <=> Niacin + alpha-Ribazole 5'-phosphate + H+  (cytosol)
   Genes: bpsa:BBU_1201

2. Anaerobic Cobalt Chelatase (rxn37661_c), EC 4.99.1.3
   Co2+ + Sirohydrochlorin <=> Cobalt-precorrin 2 + 2 H+  (cytosol)
   Genes: kal:KALB_1452

3. S-Adenosyl-L-Methionine:Cobalt-Precorrin-5B (C1)-Methyltransferase (rxn07587_c), EC 2.1.1.195
   Cobalt-precorrin 5B + S-Adenosyl-L-methionine <=> Cobalt-precorrin 6 + S-Adenosyl-homocysteine + H+  (cytosol)
   Genes: pth:PTH_0951

4. (S)-4-Amino-5-oxopentanoate 4,5-aminomutase (rxn38136_c), EC 5.4.3.8
   L-Glutamate1-semialdehyde <=> 5-Aminolevulinate  (cytosol)
   Genes: ctr:CT_210

5. 5-Aminolevulinate hydro-lyase(adding 5-aminolevulinate and (rxn28081_c), EC 4.2.1.24
   2 5-Aminolevulinate => 2 H2O + H+ + Porphobilinogen  (cytosol)
   Genes: ctrd:SOTOND1_00672

6. (4-[2-carboxyethyl]-3-[carboxymethyl]pyrrol-2-yl)methyltransferase (hydrolysing) (rxn30743_c), EC 2.5.1.61, 4.3.1.8
   4 Porphobilinogen + H2O => Hydroxymethylbilane + 4 NH3  (cytosol)
   Genes: ctg:E11023_01545

7. Hydroxymethylbilane hydro-lyase(cyclizing) (rxn31104_c), EC 4.2.1.75
   Hydroxymethylbilane <=> H2O + UroporphyrinogenIII  (cytosol)
   Genes: ctrd:SOTOND1_00459

8. Uroporphyrinogen Iii Decarboxylase (rxn27432_c), EC 4.1.1.37
   UroporphyrinogenIII + 4 H+ => 4 CO2 + CoproporphyrinogenIII  (cytosol)
   Genes: ctrd:SOTOND1_00798

9. Coproporphyrinogen-Iii:S-Adenosyl-L-Methionine Oxidoreductase(Decarboxylating) (rxn32318_c), EC 1.3.98.3, 1.3.99.22
   CoproporphyrinogenIII + 2 S-Adenosyl-L-methionine <=> ProtoporphyrinogenIX + 2 5'-Deoxyadenosine + 2 CO2 + 2 L-Methionine  (cytosol)
   Genes: ctrd:SOTOND1_00797 or ctg:E11023_00275

10. Protoporphyrinogen Oxidase (Ppox) (rxn31241_c), EC 1.3.3.4
   3 O2 + 2 ProtoporphyrinogenIX <=> 6 H2O + 2 Protoporphyrin  (cytosol)
   Genes: ctrd:SOTOND1_00796

11. FCLT (rxn30378_c), EC 4.99.1.1
   Protoporphyrin + Fe2+ <=> Heme + 2 H+  (cytosol)
   Genes: ctr:CT_485

12. Magnesium-protoporphyrin IX chelatase (rxn38539_c), EC 6.6.1.1
   Mg + H2O + ATP + Protoporphyrin <=> Mg-protoporphyrin IX + ADP + Phosphate + 3 H+  (cytosol)
   Genes: paut:Pdca_14000

13. Atp-Dependent Ferredoxin:Protochlorophyllide-A 7,8-Oxidoreductase (rxn04160_c), EC 1.18.-.-, 1.3.7.7
   Protochlorophyllide + H2O + ATP + H+ <=> Chlorophyllide + ADP + Phosphate  (cytosol)
   Genes: plt:Plut_0217

14. RXN-10642 (rxn35415_c), EC 4.1.1.37
   UroporphyrinogenI + 4 H+ => CoproporphyrinogenI + 4 CO2  (cytosol)
   Genes: ctrd:SOTOND1_00798

Genes: ctg:E11023_01545, bpsa:BBU_1201, kal:KALB_1452, ctrd:SOTOND1_00797, ctg:E11023_00275, ctrd:SOTOND1_00672, pth:PTH_0951, ctr:CT_210, plt:Plut_0217, ctr:CT_485, ctrd:SOTOND1_00798, ctrd:SOTOND1_00796, ctrd:SOTOND1_00459, paut:Pdca_14000